# Peptidoglycan biosynthesis - Vibrio cholerae O1 El Tor MS6
KEGG pathway vcs00550
Organism: Vibrio cholerae O1 El Tor MS6 (Prokaryotes > Bacteria > other Gammaproteobacteria > Vibrio)
Projected from a reference pathway through KEGG orthologs, so not all of it need apply to this organism.
Class: Metabolism > Glycan biosynthesis and metabolism

Peptidoglycan is a macromolecule made of long aminosugar strands cross-linked by short peptides. It forms the cell wall in bacteria surrounding the cytoplasmic membrane. The glycan strands are typically comprised of repeating N-acetylglucosamine (GlcNAc) and N-acetylmuramic acid (MurNAc) disaccharides. Each MurNAc is linked to a peptide of three to five amino acid residues. Disaccharide subunits are first assembled on the cytoplasmic side of the bacterial membrane on a polyisoprenoid anchor (lipid I and II). Polymerization of disaccharide subunits by transglycosylases and cross-linking of glycan strands by transpeptidases occur on the other side of the membrane. Bacterial cell wall biosynthesis inhibitors form a major class of antibiotics.

Reactions
UDP-N-acetyl-alpha-D-glucosamine => UDP-N-acetyl-3-(1-carboxyvinyl)-D-glucosamine. Phosphoenolpyruvate + UDP-N-acetyl-alpha-D-glucosamine <=> UDP-N-acetyl-3-(1-carboxyvinyl)-D-glucosamine + Orthophosphate (R00660, EC 2.5.1.7). Catalysed by UDP-N-acetylglucosamine 1-carboxyvinyltransferase: MS6_2241.
UDP-N-acetyl-3-(1-carboxyvinyl)-D-glucosamine => UDP-N-acetylmuramate. UDP-N-acetylmuramate + NAD+ <=> UDP-N-acetyl-3-(1-carboxyvinyl)-D-glucosamine + NADH + H+ (R03191, EC 1.3.1.98). Catalysed by UDP-N-acetylmuramate dehydrogenase: MS6_0175.
UDP-N-acetylmuramate => UDP-N-acetylmuramoyl-L-alanine. ATP + UDP-N-acetylmuramate + L-Alanine <=> ADP + Orthophosphate + UDP-N-acetylmuramoyl-L-alanine (R03193, EC 6.3.2.8). Catalysed by UDP-N-acetylmuramate--alanine ligase: MS6_2132.
UDP-N-acetylmuramoyl-L-alanine => UDP-N-acetylmuramoyl-L-alanyl-D-glutamate. ATP + UDP-N-acetylmuramoyl-L-alanine + D-Glutamate <=> ADP + Orthophosphate + UDP-N-acetylmuramoyl-L-alanyl-D-glutamate (R02783, EC 6.3.2.9). Catalysed by UDP-N-acetylmuramoylalanine--D-glutamate ligase: MS6_2135.
UDP-N-acetylmuramoyl-L-alanyl-gamma-D-glutamyl-L-lysine + D-Alanyl-D-alanine => UDPMurNAc(oyl-L-Ala-D-gamma-Glu-L-Lys-D-Ala-D-Ala). ATP + UDP-N-acetylmuramoyl-L-alanyl-gamma-D-glutamyl-L-lysine + D-Alanyl-D-alanine <=> ADP + Orthophosphate + UDPMurNAc(oyl-L-Ala-D-gamma-Glu-L-Lys-D-Ala-D-Ala) (R04573, EC 6.3.2.10). Catalysed by UDP-N-acetylmuramoyl-tripeptide--D-alanyl-D-alanine ligase: MS6_2137.
UDPMurNAc(oyl-L-Ala-D-gamma-Glu-L-Lys-D-Ala-D-Ala) + di-trans,poly-cis-Undecaprenyl phosphate => MurAc(oyl-L-Ala-D-gamma-Glu-L-Lys-D-Ala-D-Ala)-diphospho-undecaprenol. UDPMurNAc(oyl-L-Ala-D-gamma-Glu-L-Lys-D-Ala-D-Ala) + di-trans,poly-cis-Undecaprenyl phosphate <=> UMP + MurAc(oyl-L-Ala-D-gamma-Glu-L-Lys-D-Ala-D-Ala)-diphospho-undecaprenol (R05629, EC 2.7.8.13). Catalysed by phospho-N-acetylmuramoyl-pentapeptide-transferase: MS6_2136.
MurAc(oyl-L-Ala-D-gamma-Glu-L-Lys-D-Ala-D-Ala)-diphospho-undecaprenol => Undecaprenyl-diphospho-N-acetylmuramoyl-(N-acetylglucosamine)-L-alanyl-gamma-D-glutamyl-L-lysyl-D-alanyl-D-alanine. MurAc(oyl-L-Ala-D-gamma-Glu-L-Lys-D-Ala-D-Ala)-diphospho-undecaprenol + UDP-N-acetyl-alpha-D-glucosamine <=> Undecaprenyl-diphospho-N-acetylmuramoyl-(N-acetylglucosamine)-L-alanyl-gamma-D-glutamyl-L-lysyl-D-alanyl-D-alanine + UDP (R05662, EC 2.4.1.227). Catalysed by UDP-N-acetylglucosamine--N-acetylmuramyl-(pentapeptide) pyrophosphoryl-undecaprenol N-acetylglucosamine transferase: MS6_2133.
UDP-N-acetylmuramoyl-L-alanyl-D-glutamate => UDP-N-acetylmuramoyl-L-alanyl-gamma-D-glutamyl-meso-2,6-diaminopimelate. ATP + UDP-N-acetylmuramoyl-L-alanyl-D-glutamate + meso-2,6-Diaminoheptanedioate <=> ADP + Orthophosphate + UDP-N-acetylmuramoyl-L-alanyl-gamma-D-glutamyl-meso-2,6-diaminopimelate (R02788, EC 6.3.2.13). Catalysed by UDP-N-acetylmuramoyl-L-alanyl-D-glutamate--2,6-diaminopimelate ligase: MS6_2138.
UDP-N-acetylmuramoyl-L-alanyl-gamma-D-glutamyl-meso-2,6-diaminopimelate + D-Alanyl-D-alanine => UDP-N-acetylmuramoyl-L-alanyl-D-glutamyl-6-carboxy-L-lysyl-D-alanyl-D-alanine. ATP + UDP-N-acetylmuramoyl-L-alanyl-gamma-D-glutamyl-meso-2,6-diaminopimelate + D-Alanyl-D-alanine <=> ADP + Orthophosphate + UDP-N-acetylmuramoyl-L-alanyl-D-glutamyl-6-carboxy-L-lysyl-D-alanyl-D-alanine (R04617, EC 6.3.2.10). Catalysed by UDP-N-acetylmuramoyl-tripeptide--D-alanyl-D-alanine ligase: MS6_2137.
UDP-N-acetylmuramoyl-L-alanyl-D-glutamyl-6-carboxy-L-lysyl-D-alanyl-D-alanine + di-trans,poly-cis-Undecaprenyl phosphate => Undecaprenyl-diphospho-N-acetylmuramoyl-L-alanyl-D-glutamyl-meso-2,6-diaminopimeloyl-D-alanyl-D-alanine. UDP-N-acetylmuramoyl-L-alanyl-D-glutamyl-6-carboxy-L-lysyl-D-alanyl-D-alanine + di-trans,poly-cis-Undecaprenyl phosphate <=> UMP + Undecaprenyl-diphospho-N-acetylmuramoyl-L-alanyl-D-glutamyl-meso-2,6-diaminopimeloyl-D-alanyl-D-alanine (R05630, EC 2.7.8.13). Catalysed by phospho-N-acetylmuramoyl-pentapeptide-transferase: MS6_2136.
Undecaprenyl-diphospho-N-acetylmuramoyl-L-alanyl-D-glutamyl-meso-2,6-diaminopimeloyl-D-alanyl-D-alanine => Undecaprenyl-diphospho-N-acetylmuramoyl-(N-acetylglucosamine)-L-alanyl-D-glutamyl-meso-2,6-diaminopimeloyl-D-alanyl-D-alanine. Undecaprenyl-diphospho-N-acetylmuramoyl-L-alanyl-D-glutamyl-meso-2,6-diaminopimeloyl-D-alanyl-D-alanine + UDP-N-acetyl-alpha-D-glucosamine <=> Undecaprenyl-diphospho-N-acetylmuramoyl-(N-acetylglucosamine)-L-alanyl-D-glutamyl-meso-2,6-diaminopimeloyl-D-alanyl-D-alanine + UDP (R05032, EC 2.4.1.227). Catalysed by UDP-N-acetylglucosamine--N-acetylmuramyl-(pentapeptide) pyrophosphoryl-undecaprenol N-acetylglucosamine transferase: MS6_2133.
UDP-N-acetyl-3-(1-carboxyvinyl)-D-glucosamine => UDP-N-acetylmuramate. UDP-N-acetylmuramate + NADP+ <=> UDP-N-acetyl-3-(1-carboxyvinyl)-D-glucosamine + NADPH + H+ (R03192, EC 1.3.1.98). Catalysed by UDP-N-acetylmuramate dehydrogenase: MS6_0175.
D-Alanine <=> D-Alanyl-D-alanine. ATP + 2 D-Alanine <=> ADP + Orthophosphate + D-Alanyl-D-alanine (R01150, EC 6.3.2.4). Catalysed by D-alanine-D-alanine ligase: MS6_A0622.
trans,trans-Farnesyl diphosphate => di-trans,poly-cis-Undecaprenyl diphosphate. trans,trans-Farnesyl diphosphate + 8 Isopentenyl diphosphate <=> di-trans,poly-cis-Undecaprenyl diphosphate + 8 Diphosphate (R06447, EC 2.5.1.31). Catalysed by undecaprenyl diphosphate synthase: MS6_2002.
di-trans,poly-cis-Undecaprenyl diphosphate => di-trans,poly-cis-Undecaprenyl phosphate. di-trans,poly-cis-Undecaprenyl diphosphate + H2O <=> di-trans,poly-cis-Undecaprenyl phosphate + Orthophosphate (R05627, EC 3.6.1.27). Catalysed by undecaprenyl-diphosphatase: MS6_0352; undecaprenyl-diphosphatase: MS6_2217.

Other genes on the map
MS6_2356: multimodular transpeptidase-transglycosylase [K05366; EC 2.4.99.28, 3.4.16.4]
MS6_0420: multimodular transpeptidase-transglycosylase [K05365; EC 2.4.99.28, 3.4.16.4]
MS6_2134: cell division protein FtsW [K03588; EC 2.4.99.28]
MS6_0745: rod shape-determining protein RodA [K05837; EC 2.4.99.28]
MS6_0746: penicillin-binding protein 2 [K05515; EC 3.4.16.4]
MS6_2139: cell division protein FtsI [K03587; EC 3.4.16.4]
MS6_0743: D-alanyl-D-alanine carboxypeptidase [K07258; EC 3.4.16.4]
MS6_A0248: D-alanyl-D-alanine carboxypeptidase [K07258; EC 3.4.16.4]
MS6_0450: D-alanyl-D-alanine carboxypeptidase [K07259; EC 3.4.16.4, 3.4.21.-]

Compounds on the reference map, across all species
UDP-N-acetyl-alpha-D-glucosamine; D-Alanine; trans,trans-Farnesyl diphosphate; UDP-N-acetylmuramoyl-L-alanyl-D-glutamate; D-Alanyl-D-alanine; UDP-N-acetylmuramate; UDP-N-acetylmuramoyl-L-alanine; di-trans,poly-cis-Undecaprenyl diphosphate; UDP-N-acetyl-3-(1-carboxyvinyl)-D-glucosamine; UDPMurNAc(oyl-L-Ala-D-gamma-Glu-L-Lys-D-Ala-D-Ala); MurAc(oyl-L-Ala-D-gamma-Glu-L-Lys-D-Ala-D-Ala)-diphospho-undecaprenol; UDP-N-acetylmuramoyl-L-alanyl-gamma-D-glutamyl-meso-2,6-diaminopimelate; UDP-N-acetylmuramoyl-L-alanyl-D-glutamyl-6-carboxy-L-lysyl-D-alanyl-D-alanine; UDP-N-acetylmuramoyl-L-alanyl-gamma-D-glutamyl-L-lysine; Undecaprenyl-diphospho-N-acetylmuramoyl-(N-acetylglucosamine)-L-alanyl-gamma-D-glutamyl-L-lysyl-D-alanyl-D-alanine; Undecaprenyl-diphospho-N-acetylmuramoyl-(N-acetylglucosamine)-L-alanyl-D-isoglutaminyl-L-lysyl-D-alanyl-D-alanine; Undecaprenyl-diphospho-N-acetylmuramoyl-(N-acetylglucosamine)-L-alanyl-D-isoglutaminyl-L-lysyl-(glycyl)5-D-alanyl-D-alanine; Crosslinked peptidoglycan; Undecaprenyl-diphospho-N-acetylmuramoyl-L-alanyl-D-glutamyl-meso-2,6-diaminopimeloyl-D-alanyl-D-alanine; Undecaprenyl-diphospho-N-acetylmuramoyl-(N-acetylglucosamine)-L-alanyl-D-glutamyl-meso-2,6-diaminopimeloyl-D-alanyl-D-alanine; Undecaprenyl-diphospho-N-acetylmuramoyl-(N-acetylglucosamine)-L-alanyl-D-isoglutaminyl-L-lysyl-(glycyl)-D-alanyl-D-alanine; Undecaprenyl-diphospho-N-acetylmuramoyl-(N-acetylglucosamine)-L-alanyl-D-isoglutaminyl-L-lysyl-(glycyl)3-D-alanyl-D-alanine; Undecaprenyl-diphospho-N-acetylmuramoyl-(N-acetylglucosamine)-L-alanyl-gamma-D-glutamyl-L-lysyl-(L-alanyl-L-alanyl)-D-alanyl-D-alanine; Undecaprenyl-diphospho-N-acetylmuramoyl-(N-acetylglucosamine)-L-alanyl-gamma-D-glutamyl-L-lysyl-(L-alanyl)-D-alanyl-D-alanine; di-trans,poly-cis-Undecaprenyl phosphate; di-trans,poly-cis-Undecaprenol; UDP-N-acetyl-alpha-D-muramoyl-L-alanyl-L-glutamate

Related pathways
D-Amino acid metabolism; Amino sugar and nucleotide sugar metabolism; Terpenoid backbone biosynthesis
